A KEGG organism pathway
Organism: Helicobacter pylori J99 (Prokaryotes > Bacteria > Campylobacterota > Helicobacter)
The steps and any description are KEGG's general ones. This genome's genes are matched to them by orthology.

Reaction sequence 1:
(1) Phosphoenolpyruvate + D-Erythrose 4-phosphate => 2-Dehydro-3-deoxy-D-arabino-heptonate 7-phosphate. Phosphoenolpyruvate + D-Erythrose 4-phosphate + H2O <=> 2-Dehydro-3-deoxy-D-arabino-heptonate 7-phosphate + Orthophosphate (R01826, EC 2.5.1.54). Catalysed by 3-deoxy-7-phosphoheptulonate synthase: aroF (jhp_0122).
(2) 2-Dehydro-3-deoxy-D-arabino-heptonate 7-phosphate => 3-Dehydroquinate. 2-Dehydro-3-deoxy-D-arabino-heptonate 7-phosphate <=> 3-Dehydroquinate + Orthophosphate (R03083, EC 4.2.3.4). Catalysed by 3-dehydroquinate synthase: aroB (jhp_0268).
(3) 3-Dehydroquinate => 3-Dehydroshikimate. 3-Dehydroquinate <=> 3-Dehydroshikimate + H2O (R03084, EC 4.2.1.10). Catalysed by 3-dehydroquinate dehydratase II: aroD (jhp_0386).
(4) 3-Dehydroshikimate => Shikimate. Shikimate + NADP+ <=> 3-Dehydroshikimate + NADPH + H+ (R02413, EC 1.1.1.25). Catalysed by shikimate dehydrogenase: aroE (jhp_1170).
(5) Shikimate => Shikimate 3-phosphate. ATP + Shikimate <=> ADP + Shikimate 3-phosphate (R02412, EC 2.7.1.71). Catalysed by shikimate kinase: aroK (jhp_0145).
(6) Shikimate 3-phosphate => 5-O-(1-Carboxyvinyl)-3-phosphoshikimate. Phosphoenolpyruvate + Shikimate 3-phosphate <=> Orthophosphate + 5-O-(1-Carboxyvinyl)-3-phosphoshikimate (R03460, EC 2.5.1.19). Catalysed by 3-phosphoshikimate 1-carboxyvinyltransferase: aroA (jhp_0980).
(7) 5-O-(1-Carboxyvinyl)-3-phosphoshikimate => Chorismate. 5-O-(1-Carboxyvinyl)-3-phosphoshikimate <=> Chorismate + Orthophosphate (R01714, EC 4.2.3.5). Catalysed by chorismate synthase: aroC (jhp_0608).

Reaction sequence 2:
(1) Chorismate => Anthranilate. Chorismate + Ammonia <=> Anthranilate + Pyruvate + H2O (R00985, EC 4.1.3.27). Catalysed by anthranilate synthase component I: trpE (jhp_1203); anthranilate synthase component II: trpG (jhp_1202). Alternatively: Chorismate + L-Glutamine <=> Anthranilate + Pyruvate + L-Glutamate (R00986, EC 4.1.3.27). Catalysed by anthranilate synthase component I: trpE; anthranilate synthase component II: trpG.
(2) Anthranilate => N-(5-Phospho-D-ribosyl)anthranilate. N-(5-Phospho-D-ribosyl)anthranilate + Diphosphate <=> Anthranilate + 5-Phospho-alpha-D-ribose 1-diphosphate (R01073, EC 2.4.2.18). Catalysed by anthranilate phosphoribosyltransferase: trpD (jhp_1201).
(3) N-(5-Phospho-D-ribosyl)anthranilate <=> 1-(2-Carboxyphenylamino)-1-deoxy-D-ribulose 5-phosphate (R03509, EC 5.3.1.24). Catalysed by indole-3-glycerol phosphate synthase / phosphoribosylanthranilate isomerase: trpC (jhp_1200).
(4) 1-(2-Carboxyphenylamino)-1-deoxy-D-ribulose 5-phosphate => Indoleglycerol phosphate. 1-(2-Carboxyphenylamino)-1-deoxy-D-ribulose 5-phosphate <=> Indoleglycerol phosphate + CO2 + H2O (R03508, EC 4.1.1.48). Catalysed by indole-3-glycerol phosphate synthase: jhp_0261; indole-3-glycerol phosphate synthase / phosphoribosylanthranilate isomerase: trpC.
(5) Indoleglycerol phosphate => L-Tryptophan. L-Serine + Indoleglycerol phosphate <=> L-Tryptophan + D-Glyceraldehyde 3-phosphate + H2O (R02722, EC 4.2.1.20). Catalysed by tryptophan synthase alpha chain: trpA (jhp_1198); tryptophan synthase beta chain: trpB (jhp_1199).

Reaction sequence 3:
(1) L-Aspartate => 4-Phospho-L-aspartate. ATP + L-Aspartate <=> ADP + 4-Phospho-L-aspartate (R00480, EC 2.7.2.4). Catalysed by aspartate kinase: lysC (jhp_1150).
(2) 4-Phospho-L-aspartate => L-Aspartate 4-semialdehyde. L-Aspartate 4-semialdehyde + Orthophosphate + NADP+ <=> 4-Phospho-L-aspartate + NADPH + H+ (R02291, EC 1.2.1.11). Catalysed by aspartate-semialdehyde dehydrogenase: asd (jhp_1114).
(3) L-Aspartate 4-semialdehyde => L-Homoserine. L-Homoserine + NAD+ <=> L-Aspartate 4-semialdehyde + NADH + H+ (R01773, EC 1.1.1.3). Catalysed by homoserine dehydrogenase: hom (jhp_0761). Alternatively: L-Homoserine + NADP+ <=> L-Aspartate 4-semialdehyde + NADPH + H+ (R01775, EC 1.1.1.3). Catalysed by homoserine dehydrogenase: hom.
(4) L-Homoserine => O-Phospho-L-homoserine. ATP + L-Homoserine <=> ADP + O-Phospho-L-homoserine (R01771, EC 2.7.1.39). Catalysed by homoserine kinase: thrB (jhp_0375).
(5) O-Phospho-L-homoserine => L-Threonine. O-Phospho-L-homoserine + H2O <=> L-Threonine + Orthophosphate (R01466, EC 4.2.3.1). Catalysed by threonine synthase: thrC (jhp_0090).

Reaction sequence 4:
(1) D-Fructose 6-phosphate + D-Glyceraldehyde 3-phosphate <=> D-Erythrose 4-phosphate + D-Xylulose 5-phosphate (R01067, EC 2.2.1.1). Catalysed by transketolase: tktA (jhp_0337).
(2) D-Erythrose 4-phosphate + D-Fructose 6-phosphate <=> Sedoheptulose 7-phosphate + D-Glyceraldehyde 3-phosphate. Sedoheptulose 7-phosphate + D-Glyceraldehyde 3-phosphate <=> D-Erythrose 4-phosphate + D-Fructose 6-phosphate (R08575, EC 2.2.1.2). Catalysed by transaldolase: tal (jhp_1388).
(3) Sedoheptulose 7-phosphate + D-Glyceraldehyde 3-phosphate <=> D-Ribose 5-phosphate + D-Xylulose 5-phosphate (R01641, EC 2.2.1.1). Catalysed by transketolase: tktA.
(4) D-Xylulose 5-phosphate <=> D-Ribulose 5-phosphate. D-Ribulose 5-phosphate <=> D-Xylulose 5-phosphate (R01529, EC 5.1.3.1). Catalysed by ribulose-phosphate 3-epimerase: rpe (jhp_1439).
(5) D-Ribulose 5-phosphate <=> D-Ribose 5-phosphate. D-Ribose 5-phosphate <=> D-Ribulose 5-phosphate (R01056, EC 5.3.1.6). Catalysed by ribose 5-phosphate isomerase B: rpi (jhp_0521).

Reaction sequence 5:
(1) Oxaloacetate + Acetyl-CoA => Citrate. Citrate + CoA <=> Acetyl-CoA + H2O + Oxaloacetate (R00351, EC 2.3.3.1). Catalysed by citrate synthase: gltA (jhp_0022).
(2) Citrate => Isocitrate. Citrate <=> cis-Aconitate + H2O (R01325, EC 4.2.1.3). Catalysed by aconitate hydratase 2 / 2-methylisocitrate dehydratase: acnB (jhp_0716). Then: Isocitrate <=> cis-Aconitate + H2O (R01900, EC 4.2.1.3). Catalysed by aconitate hydratase 2 / 2-methylisocitrate dehydratase: acnB. Alternatively: Citrate <=> Isocitrate (R01324, EC 4.2.1.3). Catalysed by aconitate hydratase 2 / 2-methylisocitrate dehydratase: acnB.
(3) Isocitrate => 2-Oxoglutarate. Isocitrate + NADP+ <=> Oxalosuccinate + NADPH + H+ (R01899, EC 1.1.1.42). Catalysed by isocitrate dehydrogenase: icd (jhp_0023). Then: Oxalosuccinate <=> 2-Oxoglutarate + CO2 (R00268, EC 1.1.1.42). Catalysed by isocitrate dehydrogenase: icd. Alternatively: Isocitrate + NADP+ <=> 2-Oxoglutarate + CO2 + NADPH + H+ (R00267, EC 1.1.1.42). Catalysed by isocitrate dehydrogenase: icd.

Reaction sequence 6:
(1) L-Serine => O-Acetyl-L-serine. L-Serine + Acetyl-CoA <=> O-Acetyl-L-serine + CoA (R00586, EC 2.3.1.30). Catalysed by serine O-acetyltransferase: cysE (jhp_1133).
(2) O-Acetyl-L-serine + Hydrogen sulfide => L-Cysteine. O-Acetyl-L-serine + Hydrogen sulfide <=> L-Cysteine + Acetate (R00897, EC 2.5.1.47). Catalysed by cysteine synthase: cysK (jhp_0099).

Reaction sequence 7 (genes listed for only part of it):
(1) L-Aspartate => 4-Phospho-L-aspartate. Reaction R00480 (lysC), as in step 1 of reaction sequence 3.
(2) 4-Phospho-L-aspartate => L-Aspartate 4-semialdehyde. Reaction R02291 (asd), as in step 2 of reaction sequence 3.
(3) L-Aspartate 4-semialdehyde => (2S,4S)-4-Hydroxy-2,3,4,5-tetrahydrodipicolinate. L-Aspartate 4-semialdehyde + Pyruvate <=> (2S,4S)-4-Hydroxy-2,3,4,5-tetrahydrodipicolinate + H2O (R10147, EC 4.3.3.7). Catalysed by 4-hydroxy-tetrahydrodipicolinate synthase: dapA (jhp_0410).
(4) (2S,4S)-4-Hydroxy-2,3,4,5-tetrahydrodipicolinate => 2,3,4,5-Tetrahydrodipicolinate. 2,3,4,5-Tetrahydrodipicolinate + NAD+ + H2O <=> (2S,4S)-4-Hydroxy-2,3,4,5-tetrahydrodipicolinate + NADH + H+ (R04198, EC 1.17.1.8). Catalysed by 4-hydroxy-tetrahydrodipicolinate reductase: dapB (jhp_0460). Alternatively: 2,3,4,5-Tetrahydrodipicolinate + NADP+ + H2O <=> (2S,4S)-4-Hydroxy-2,3,4,5-tetrahydrodipicolinate + NADPH + H+ (R04199, EC 1.17.1.8). Catalysed by 4-hydroxy-tetrahydrodipicolinate reductase: dapB.
(5) 2,3,4,5-Tetrahydrodipicolinate => N-Succinyl-2-L-amino-6-oxoheptanedioate. Succinyl-CoA + 2,3,4,5-Tetrahydrodipicolinate + H2O <=> CoA + N-Succinyl-2-L-amino-6-oxoheptanedioate (R04365, EC 2.3.1.117). Catalysed by 2,3,4,5-tetrahydropyridine-2,6-dicarboxylate N-succinyltransferase: dapD (jhp_0570).
(6) N-Succinyl-2-L-amino-6-oxoheptanedioate => N-Succinyl-LL-2,6-diaminoheptanedioate. Reaction R04475. No gene is listed for this step.
(7) N-Succinyl-LL-2,6-diaminoheptanedioate => LL-2,6-Diaminoheptanedioate. N-Succinyl-LL-2,6-diaminoheptanedioate + H2O <=> Succinate + LL-2,6-Diaminoheptanedioate (R02734, EC 3.5.1.18). Catalysed by succinyl-diaminopimelate desuccinylase: dapE (jhp_0198).
(8) LL-2,6-Diaminoheptanedioate <=> meso-2,6-Diaminoheptanedioate (R02735, EC 5.1.1.7). Catalysed by diaminopimelate epimerase: dapF (jhp_0513).
(9) meso-2,6-Diaminoheptanedioate => L-Lysine. meso-2,6-Diaminoheptanedioate <=> L-Lysine + CO2 (R00451, EC 4.1.1.20). Catalysed by diaminopimelate decarboxylase: lysA (jhp_0275).

Reaction sequence 8 (genes listed for only part of it):
(1) Pyruvate => (S)-2-Acetolactate. Reaction R00226. No gene is listed for this step.
(2) (S)-2-Acetolactate <=> 3-Hydroxy-3-methyl-2-oxobutanoic acid (R05071, EC 1.1.1.86). Catalysed by ketol-acid reductoisomerase: ilvC (jhp_0313).
(3) 3-Hydroxy-3-methyl-2-oxobutanoic acid => (R)-2,3-Dihydroxy-3-methylbutanoate. (R)-2,3-Dihydroxy-3-methylbutanoate + NADP+ <=> 3-Hydroxy-3-methyl-2-oxobutanoic acid + NADPH + H+ (R04440, EC 1.1.1.86). Catalysed by ketol-acid reductoisomerase: ilvC.
* Alternative to steps 2-3: (S)-2-Acetolactate => (R)-2,3-Dihydroxy-3-methylbutanoate. (R)-2,3-Dihydroxy-3-methylbutanoate + NADP+ <=> (S)-2-Acetolactate + NADPH + H+ (R04439, EC 1.1.1.86). Catalysed by ketol-acid reductoisomerase: ilvC.
(4) (R)-2,3-Dihydroxy-3-methylbutanoate => 3-Methyl-2-oxobutanoic acid. Reaction R04441. No gene is listed for this step.
(5) 3-Methyl-2-oxobutanoic acid <=> L-Valine. L-Valine + 2-Oxoglutarate <=> 3-Methyl-2-oxobutanoic acid + L-Glutamate (R01214, EC 2.6.1.42). Catalysed by branched-chain amino acid aminotransferase: ilvE (jhp_1361).
(6) New starting compound: 2-Oxobutanoate => (S)-2-Aceto-2-hydroxybutanoate. Reaction R08648. No gene is listed for this step.
(7) (S)-2-Aceto-2-hydroxybutanoate <=> (R)-3-Hydroxy-3-methyl-2-oxopentanoate (R05069, EC 1.1.1.86). Catalysed by ketol-acid reductoisomerase: ilvC.
(8) (R)-3-Hydroxy-3-methyl-2-oxopentanoate => (R)-2,3-Dihydroxy-3-methylpentanoate. (R)-2,3-Dihydroxy-3-methylpentanoate + NADP+ <=> (R)-3-Hydroxy-3-methyl-2-oxopentanoate + NADPH + H+ (R05068, EC 1.1.1.86). Catalysed by ketol-acid reductoisomerase: ilvC.
(9) (R)-2,3-Dihydroxy-3-methylpentanoate => (S)-3-Methyl-2-oxopentanoic acid. Reaction R05070. No gene is listed for this step.
(10) (S)-3-Methyl-2-oxopentanoic acid <=> L-Isoleucine. L-Isoleucine + 2-Oxoglutarate <=> (S)-3-Methyl-2-oxopentanoic acid + L-Glutamate (R02199, EC 2.6.1.42). Catalysed by branched-chain amino acid aminotransferase: ilvE.

Reaction sequence 9 (genes listed for only part of it):
(1) Glycerone phosphate <=> D-Glyceraldehyde 3-phosphate. D-Glyceraldehyde 3-phosphate <=> Glycerone phosphate (R01015, EC 5.3.1.1). Catalysed by triosephosphate isomerase (TIM): tpi (jhp_0180).
(2) D-Glyceraldehyde 3-phosphate <=> 3-Phospho-D-glyceroyl phosphate. D-Glyceraldehyde 3-phosphate + Orthophosphate + NAD+ <=> 3-Phospho-D-glyceroyl phosphate + NADH + H+ (R01061, EC 1.2.1.12). Catalysed by glyceraldehyde 3-phosphate dehydrogenase (phosphorylating): gap_1 (jhp_0855), gap_2 (jhp_1265).
(3) 3-Phospho-D-glyceroyl phosphate <=> 3-Phospho-D-glycerate. ATP + 3-Phospho-D-glycerate <=> ADP + 3-Phospho-D-glyceroyl phosphate (R01512, EC 2.7.2.3). Catalysed by phosphoglycerate kinase: pgk (jhp_1264).
(4) 3-Phospho-D-glycerate <=> 2-Phospho-D-glycerate. 2-Phospho-D-glycerate <=> 3-Phospho-D-glycerate (R01518, EC 5.4.2.12). Catalysed by 2,3-bisphosphoglycerate-independent phosphoglycerate mutase: pgm (jhp_0908).
(5) 2-Phospho-D-glycerate <=> Phosphoenolpyruvate. 2-Phospho-D-glycerate <=> Phosphoenolpyruvate + H2O (R00658, EC 4.2.1.11). Catalysed by enolase 1/2/3: eno (jhp_0142).
(6) Phosphoenolpyruvate => Pyruvate. Reaction R00200. No gene is listed for this step.

Reaction sequence 10:
(1) Chorismate <=> Prephenate (R01715, EC 5.4.99.5). Catalysed by chorismate mutase: jhp_0276.
(2) Prephenate => 3-(4-Hydroxyphenyl)pyruvate. Prephenate + NAD+ <=> 3-(4-Hydroxyphenyl)pyruvate + CO2 + NADH + H+ (R01728, EC 1.3.1.12). Catalysed by prephenate dehydrogenase: tyrA (jhp_1294).
(3) 3-(4-Hydroxyphenyl)pyruvate => L-Tyrosine. L-Tyrosine + 2-Oxoglutarate <=> 3-(4-Hydroxyphenyl)pyruvate + L-Glutamate (R00734, EC 2.6.1.1). Catalysed by aspartate aminotransferase: aspB (jhp_0615).

Reaction sequence 11 (genes listed for only part of it):
(1) 3-Phospho-D-glycerate <=> 3-Phosphonooxypyruvate. 3-Phospho-D-glycerate + NAD+ <=> 3-Phosphonooxypyruvate + NADH + H+ (R01513, EC 1.1.1.95). Catalysed by D-3-phosphoglycerate dehydrogenase / 2-oxoglutarate reductase: serA (jhp_0984).
(2) 3-Phosphonooxypyruvate <=> O-Phospho-L-serine. Reaction R04173. No gene is listed for this step.
(3) O-Phospho-L-serine => L-Serine. O-Phospho-L-serine + H2O <=> L-Serine + Orthophosphate (R00582, EC 3.1.3.3). Catalysed by phosphoserine phosphatase: serB (jhp_0597).

Further reactions:
* L-Cystathionine => L-Homocysteine. L-Cystathionine + H2O <=> L-Homocysteine + Ammonia + Pyruvate (R01286, EC 4.4.1.13). Catalysed by cysteine-S-conjugate beta-lyase: metB (jhp_0098).
* L-Methionine => S-Adenosyl-L-methionine. Orthophosphate + Diphosphate + S-Adenosyl-L-methionine <=> ATP + L-Methionine + H2O (R00177, EC 2.5.1.6). Catalysed by S-adenosylmethionine synthetase: metK (jhp_0183).
* S-Ribosyl-L-homocysteine => L-Homocysteine. S-Ribosyl-L-homocysteine <=> (S)-4,5-Dihydroxypentane-2,3-dione + L-Homocysteine (R01291, EC 4.4.1.21). Catalysed by S-ribosylhomocysteine lyase: jhp_0097.
* L-Arginine => L-Ornithine + Urea. L-Arginine + H2O <=> L-Ornithine + Urea (R00551, EC 3.5.3.1). Catalysed by arginase: rocF (jhp_1427).
* D-Fructose 1,6-bisphosphate <=> D-Glyceraldehyde 3-phosphate. D-Fructose 1,6-bisphosphate <=> Glycerone phosphate + D-Glyceraldehyde 3-phosphate (R01068, EC 4.1.2.13). Catalysed by fructose-bisphosphate aldolase, class II: fba (jhp_0162).
* (S)-1-Pyrroline-5-carboxylate => L-Proline. L-Proline + NADP+ <=> (S)-1-Pyrroline-5-carboxylate + NADPH + H+ (R01251, EC 1.5.1.2). Catalysed by pyrroline-5-carboxylate reductase: proC (jhp_1085).
* Phenylpyruvate => L-Phenylalanine. L-Phenylalanine + 2-Oxoglutarate <=> Phenylpyruvate + L-Glutamate (R00694, EC 2.6.1.1). Catalysed by aspartate aminotransferase: aspB.
* D-Ribose 5-phosphate => 5-Phospho-alpha-D-ribose 1-diphosphate. ATP + D-Ribose 5-phosphate <=> AMP + 5-Phospho-alpha-D-ribose 1-diphosphate (R01049, EC 2.7.6.1). Catalysed by ribose-phosphate pyrophosphokinase: prsA (jhp_0679).
* L-Aspartate <=> Oxaloacetate. L-Aspartate + 2-Oxoglutarate <=> Oxaloacetate + L-Glutamate (R00355, EC 2.6.1.1). Catalysed by aspartate aminotransferase: aspB.
* L-Glutamate => L-Glutamine. ATP + L-Glutamate + Ammonia <=> ADP + Orthophosphate + L-Glutamine (R00253, EC 6.3.1.2). Catalysed by glutamine synthetase: glnA (jhp_0461).
* Glycine <=> L-Serine. 5,10-Methylenetetrahydrofolate + Glycine + H2O <=> Tetrahydrofolate + L-Serine (R00945, EC 2.1.2.1). Catalysed by glycine hydroxymethyltransferase: glyA (jhp_0171).
* L-Serine => Pyruvate. L-Serine <=> Pyruvate + Ammonia (R00220, EC 4.3.1.17). Catalysed by L-serine dehydratase: sdaB (jhp_0120).
* (S)-1-Pyrroline-5-carboxylate => L-Proline. L-Proline + NAD+ <=> (S)-1-Pyrroline-5-carboxylate + NADH + H+ (R01248, EC 1.5.1.2). Catalysed by pyrroline-5-carboxylate reductase: proC.
* O-Phospho-L-serine => L-Cysteine. O-Phospho-L-serine + Hydrogen sulfide <=> L-Cysteine + Orthophosphate (R07274, EC 2.5.1.47). Catalysed by cysteine synthase: cysK.
* L-Leucine <=> 4-Methyl-2-oxopentanoate. L-Leucine + 2-Oxoglutarate <=> 4-Methyl-2-oxopentanoate + L-Glutamate (R01090, EC 2.6.1.42). Catalysed by branched-chain amino acid aminotransferase: ilvE.

This pathway is Biosynthesis of amino acids - Helicobacter pylori J99.
KEGG pathway hpj01230
Class: Pathway map

This map presents a modular architecture of the biosynthesis pathways of twenty amino acids, which may be viewed as consisting of the core part and its extensions. The core part is the KEGG module for conversion of three-carbon compounds from glyceraldehyde-3P to pyruvate, together with the pathways around serine and glycine. This KEGG module is the most conserved one in the KEGG MODULE database and is found in almost all the completely sequenced genomes. The extensions are the pathways containing the reaction modules RM001, RM033, RM032, and RM002 for biosynthesis of branched-chain amino acids (left) and basic amino acids (bottom), and the pathways for biosynthesis of histidine and aromatic amino acids (top right). It is interesting to note that the so-called essential amino acids that cannot be synthesized in human and other organisms generally appear in these extensions. Furthermore, the bottom extension of basic amino acids appears to be most divergent containing multiple pathways for lysine biosynthesis and multiple gene sets for arginine biosynthesis.

Modules complete in this genome:
* Cysteine biosynthesis, serine => cysteine (M00021)
* Shikimate pathway, phosphoenolpyruvate + erythrose-4P => chorismate (M00022)
* Tryptophan biosynthesis, chorismate => tryptophan (M00023)
* Citrate cycle, first carbon oxidation, oxaloacetate => 2-oxoglutarate (M00010)
* PRPP biosynthesis, ribose-5P => PRPP (M00005)
* Pentose phosphate pathway, non-oxidative phase, fructose-6P => ribose-5P (M00007)
* Threonine biosynthesis, aspartate => homoserine => threonine (M00018)
